Miscellaneous in Streptococcus sanguinis SK72
Subsystem of AGORA2 Streptococcus sanguinis SK72, a genome-scale metabolic model of Streptococcus sanguinis SK72, version 2.01. It holds 7 reactions and 13 genes.

reaction | equation | compartment | EC | gene rule | PMID
GLYALDPP: D-Glyceraldehyde 3-phosphate phosphatase | L-arginine + Glyceraldehyde 3-phosphate ⇌ H+ + L-N2-(2-Carboxyethyl)arginine + phosphate | cytosol | - | WP_002904915.1 or HMPREF9381_RS08285 or HMPREF9381_RS04900 or WP_002895989.1 | -
H2CO3D: Carboxylic Acid Dissociation | CO2 + H2O ⇌ H+ + Bicarbonate | cytosol | 4.2.1.1 | HMPREF9381_RS01780 or WP_002905460.1 | -
OHNADOR: alcohol:NAD+ oxidoreductase | 2-Hydroxymethylnaphthalene + NAD+ ⇌ 2-Naphthaldehyde + H+ + NADH | cytosol | - | HMPREF9381_RS09545 or HMPREF9381_RS03000 or HMPREF9381_RS00395 or WP_002903897.1 or HMPREF9381_RS07685 or WP_002898647.1 | -
OHOR: alcohol:NAD+ oxidoreductase | 1-Hydroxymethylnaphthalene + NAD+ ⇌ 1-Naphthaldehyde + H+ + NADH | cytosol | - | HMPREF9381_RS09545 or HMPREF9381_RS03000 or WP_002898647.1 or HMPREF9381_RS00395 or HMPREF9381_RS07685 or WP_002903897.1 | -
POHNADOR: primary_alcohol:NAD+ oxidoreductase | Primary alcohol + NAD+ ⇌ Aldehyde + H+ + NADH | cytosol | - | HMPREF9381_RS03000 or HMPREF9381_RS09545 or WP_002903897.1 or HMPREF9381_RS07685 or HMPREF9381_RS00395 or WP_002898647.1 | -
PRDX: Peroxidase (Multiple Substrates) | Hydrogen peroxide + methanol → formaldehyde + 2 H2O | cytosol | 1.11.1.21, 1.11.1.6, 1.11.1.7 | WP_002904472.1 | -
SOHOR: Secondary_alcohol:NAD+ oxidoreductase | Secondary alcohol + NAD+ ⇌ H+ + Ketone + NADH | cytosol | - | WP_002898647.1 or WP_002903897.1 or HMPREF9381_RS07685 or HMPREF9381_RS00395 or HMPREF9381_RS03000 or HMPREF9381_RS09545 | -

Genes: WP_002904915.1, HMPREF9381_RS08285, HMPREF9381_RS04900, WP_002895989.1, HMPREF9381_RS01780, WP_002905460.1, HMPREF9381_RS09545, HMPREF9381_RS03000, HMPREF9381_RS00395, WP_002903897.1, HMPREF9381_RS07685, WP_002898647.1, WP_002904472.1